Model Exported from COBRA Toolbox (emilpaulitz/PCM): MetaCyc:photorespiration I
Organism: an organism or community that the file does not name
3 reactions and 4 genes.

1. GCEA kinase (GCEAK_h), EC 2.7.1.31
   Adenosine 5-triphosphate + Glycerate -> Adenosine 5-diphosphate + H+, proton + 3-Phosphoglycerate  (chloroplast)
   Genes: lcl_OU466861.1_prot_CAH2067979.1_3093

2. RuBisCO (RBO_h), EC 4.1.1.39
   O2, oxygen + Ribulose 1,5-bisphosphate + 3 rubisco carboxylation/oxygenation constraint -> 2 H+, proton + 3-Phosphoglycerate + 2-Phosphoglycolate  (chloroplast)
   Genes: ((lcl_OU466859.2_prot_CAH2052076.1_702 or rbcL_GeneID:32282155_ribulose) and lcl_OU466861.1_prot_CAH2065796.1_1886) or ((lcl_OU466859.2_prot_CAH2052076.1_702 or rbcL_GeneID:32282155_ribulose) and lcl_OU466861.1_prot_CAH2065796.1_1886) or ((lcl_OU466859.2_prot_CAH2052076.1_702 or rbcL_GeneID:32282155_ribulose) and lcl_OU466861.1_prot_CAH2065796.1_1886) or ((lcl_OU466859.2_prot_CAH2052076.1_702 or rbcL_GeneID:32282155_ribulose) and lcl_OU466861.1_prot_CAH2065796.1_1886)

3. 2-phosphoglycolate phosphohydrolase (R01334), EC 3.1.3.18
   H2O, water + 2-Phosphoglycolate -> Orthophosphate + Glycolate  (chloroplast)